# Biosynthesis of various plant secondary metabolites - Aeromonas sp. CU5
KEGG pathway aem00999
Organism: Aeromonas sp. CU5 (Prokaryotes > Bacteria > other Gammaproteobacteria > Aeromonas)
The steps and any description are KEGG's general ones. This genome's genes are matched to them by orthology.
Class: Metabolism > Biosynthesis of other secondary metabolites

## Reactions
L-Methionine => S-Adenosyl-L-methionine. Orthophosphate + Diphosphate + S-Adenosyl-L-methionine <=> ATP + L-Methionine + H2O (R00177, EC 2.5.1.6). Catalysed by S-adenosylmethionine synthetase: CK911_11845.
3-Dehydroshikimate => 3,5-Dehydroshikimate. 3-Dehydroshikimate + NADP+ <=> 3,5-Dehydroshikimate + NADPH + H+ (R12885, EC 1.1.1.25). Catalysed by shikimate dehydrogenase: CK911_16115.
